One subsystem of AGORA2 Streptococcus pneumoniae GA17457, a genome-scale metabolic model of Streptococcus pneumoniae GA17457, version 2.01: 18 reactions and 18 genes.

- 5 Methyltetrahydropteroyltri L glutamate + S-Adenosyl-L-homocysteine + proton ⇌ S-Adenosyl-L-methionine + Tetrahydropteroyltri L glutamate in the cytosol. Methyltransferase (EC 2.1.1.-), encoded by SPAR46_RS06390.
- S-Adenosyl-L-homocysteine + Water ⇌ Adenine + S-Ribosyl-L-homocysteine in the cytosol. S-adenosylhomocysteine nucleosidase reversible (EC 3.2.2.9), encoded by SPAR46_RS08350 and SPAR46_RS08350.
- S-Ribosyl-L-homocysteine → 4,5-dihydroxy-2,3-pentanedione + L-homocysteine in the cytosol. S-ribosylhomocysteine cleavage enzyme (EC 4.4.1.21), encoded by SPAR46_RS05335.
- L-homocysteine + L-serine → L-cystathionine + Water in the cytosol. Cystathionine Beta-Synthase (EC 4.2.1.22), encoded by 760787.3.2230_5.peg.
- L-cystathionine + Water → L-homocysteine + Ammonium + Pyruvate in the cytosol. cystathionine b-lyase (EC 4.4.1.8), encoded by 760787.3.660_18.peg.
- 5 Methyltetrahydropteroyltri L glutamate + L-homocysteine → L-methionine + Tetrahydropteroyltri L glutamate in the cytosol. 5 methyltetrahydropteroyltriglutamate homocysteine S methyltransferase (EC 2.1.1.14), encoded by 760787.3.565_18.peg.
- ATP + Water + L-methionine → S-Adenosyl-L-methionine + hydrogenphosphate + Diphosphate in the cytosol. Methionine Adenosyltransferase (EC 2.5.1.6), encoded by SPAR46_RS07195.
- L-Methionine Sulfoxide + Reduced thioredoxin ⇌ Water + L-methionine + Oxidized thioredoxin in the cytosol. L-methionine-S-oxide reductase, reversible (EC 1.8.4.13, 1.8.4.14), encoded by SPAR46_RS06715 or SPAR46_RS09860.
- O-Acetyl-L-serine + Reduced thioredoxin + thiosulfate(2-) ⇌ Acetate + L-cysteine + proton + Sulfite + Oxidized thioredoxin in the cytosol. cysteine synthase (Thiosulfate) (EC 2.5.1.47), encoded by SPAR46_RS14230.
- L-cysteine + Water → Hydrogen sulfide + Ammonium + Pyruvate in the cytosol. Cysteine Desulfhydrase (EC 4.4.1.1), encoded by SPAR46_RS06795.
- O-Acetyl-L-homoserine + Hydrogen sulfide → Acetate + proton + L-homocysteine in the cytosol. O-acetylhomoserine (thiol)-lyase (EC 2.5.1.49), encoded by 760787.3.1205.peg.
- O-Acetyl-L-serine + Hydrogen sulfide → Acetate + L-cysteine + proton in the cytosol. cysteine synthase (EC 2.5.1.47), encoded by 760787.3.2230_5.peg.
- O-Acetyl-L-homoserine + L-cysteine → Acetate + L-cystathionine + proton in the cytosol. O-Acetyl-L-homoserine succinate-lyase (adding cysteine) (EC 2.5.1.48), encoded by 760787.3.1509.peg.
- L-cysteine + O-Succinyl-L-homoserine ⇌ L-cystathionine + proton + Succinate in the cytosol. O-succinylhomoserine lyase reversible (EC 4.2.99.9), encoded by SPAR46_RS10635.
- Water + O-Succinyl-L-homoserine ⇌ 2-Oxobutanoate + proton + Ammonium + Succinate in the cytosol. O-succinylhomoserine lyase (elimination), reversible (EC 4.2.99.9), encoded by SPAR46_RS10635.
- L-homoserine + Succinyl-CoA → Coenzyme A + O-Succinyl-L-homoserine in the cytosol. homoserine O-succinyltransferase (EC 2.3.1.46), encoded by 760787.3.1563.peg.
- Acetyl-CoA + L-serine → O-Acetyl-L-serine + Coenzyme A in the cytosol. Serine acetyltransferase (EC 2.3.1.30), encoded by 760787.3.2108_3.peg or 760787.3.568_1.peg.
- L-serine → Ammonium + Pyruvate in the cytosol. L-Serine Ammonia-Lyase Ec:4.3.1.17, encoded by SPAR46_RS04395 and unknown gene.

Genes: SPAR46_RS06390, SPAR46_RS08350, 760787.3.1205.peg, SPAR46_RS06795, 760787.3.2230_5.peg, SPAR46_RS14230, 760787.3.660_18.peg, 760787.3.1563.peg, SPAR46_RS07195, 760787.3.1509.peg, SPAR46_RS06715, SPAR46_RS09860, 760787.3.565_18.peg, SPAR46_RS05335, 760787.3.2108_3.peg, 760787.3.568_1.peg, SPAR46_RS10635, SPAR46_RS04395

Subsystem: Methionine and cysteine metabolism